Lactobacillus johnsonii N6.2 (Tjmoutinho/Lactobacillus): Tyrosine metabolism
Organism: Lactobacillus johnsonii N6.2
4 reactions and 3 genes.
The model file names no subsystems; reactions are grouped by the subsystem or pathway that their identifiers have in BiGG, VMH, KEGG or MetaCyc, so a group may be only a fragment of its pathway.

- H+ + L-Tyrosine → CO2 + Tyramine in the cytosol. L-tyrosine carboxy-lyase (tyramine-forming) (EC 4.1.1.25, 4.1.1.28), encoded by 1408186_._3_._peg_._870.
- H+ + L-Dopa ⇌ CO2 + Dopamine in the cytosol. 3,4-Dihydroxy-L-phenylalanine carboxy-lyase (EC 4.1.1.25, 4.1.1.28), encoded by 1408186_._3_._peg_._870.
- O2 + 2 p-hydroxyphenylpyruvate ⇌ 2 CO2 + 2 4-Hydroxyphenylacetate in the cytosol. 4-Hydroxyphenylpyruvate:oxygen oxidoreductase (decarboxylating) (EC 1.2.3.13), encoded by 1408186_._3_._peg_._1765.
- NAD + 3,4-Dihydroxyphenylethyleneglycol ⇌ NADH + H+ + 3,4-Dihydroxymandelaldehyde in the cytosol. 3,4-Dihydroxyphenylethyleneglycol:NAD+ oxidoreductase (EC 1.1.1.1), encoded by 1408186_._3_._peg_._1495.

Genes: 1408186_._3_._peg_._870, 1408186_._3_._peg_._1765, 1408186_._3_._peg_._1495